One subsystem of Oscillatoria-nigro-viridis (paromita98/RECONSTRUCTION-OF-GENOME-SCALE-METABOLIC-MODEL), a genome-scale metabolic model of an organism or community that the file does not name: 8 reactions and 4 genes.

reaction | equation | compartment | EC | gene rule | PMID
Amylomaltase (maltotriose) | Maltose + Amylotriose ⇌ D-Glucose + Maltotetraose | cytosol | 2.4.1.25, 2.4.1.3 | NC_019729_1_701899_703389 | -
Amylomaltase (maltotetraose) | Maltose + Maltotetraose ⇌ D-Glucose + Maltopentaose | cytosol | 2.4.1.25, 2.4.1.3 | NC_019729_1_701899_703389 | -
Amylomaltase (maltopentaose) | Maltose + Maltopentaose ⇌ D-Glucose + Maltohexaose | cytosol | 2.4.1.25, 2.4.1.3 | NC_019729_1_701899_703389 | -
Amylomaltase (maltohexaose) | Maltose + Maltohexaose ⇌ D-Glucose + Maltoheptaose | cytosol | 2.4.1.25, 2.4.1.3 | NC_019729_1_701899_703389 | -
alpha or beta glcosidase (acting on maltotridecaose) | Maltotridecaose-e0 + 6 H2O → D-Glucose + 6 Maltose | extracellular space | 3.2.1.1 | NC_019729_1_4663910_4662285 or NC_019729_1_5639372_5640850 or NC_019729_1_6169339_6170940 | -
alpha or beta glcosidase (acting on maltooctaose) | 3 H2O + Maltooctaose-e0 → 4 Maltose | extracellular space | 3.2.1.1 | NC_019729_1_4663910_4662285 or NC_019729_1_5639372_5640850 or NC_019729_1_6169339_6170940 | -
alpha or beta glcosidase (acting on maltohexose) | 2 H2O + Maltohexaose-e0 → 3 Maltose | extracellular space | 3.2.1.1 | NC_019729_1_4663910_4662285 or NC_019729_1_5639372_5640850 or NC_019729_1_6169339_6170940 | -
alpha or beta glcosidase (acting on maltoundecaose) | 5 H2O + Maltoundecaose-e0 → D-Glucose + 5 Maltose | extracellular space | 3.2.1.1 | NC_019729_1_4663910_4662285 or NC_019729_1_5639372_5640850 or NC_019729_1_6169339_6170940 | -

Subsystem: starch degradation II